Methylglyoxal Metabolism in an organism or community that the file does not name
Subsystem of Skeletal Muscle ['T3(81438)'] (ACabbia/tissueModels-distance), a genome-scale metabolic model of an organism or community that the file does not name. It holds 5 reactions and 6 genes.
The model file names no subsystems; reactions are grouped by the subsystem or pathway that their identifiers have in BiGG, VMH, KEGG or MetaCyc, so a group may be only a fragment of its pathway.

reaction | equation | compartment | EC | gene rule | PMID
MGSA: methylglyoxal synthase | glycerone phosphate(2-) → methylglyoxal + hydrogenphosphate | cytoplasm | 4.2.3.3 | - | -
ALR2: aldose reductase (methylglyoxal) | proton + methylglyoxal + NADPH(4-) → hydroxyacetone + NADP(3-) | cytoplasm | 1.1.1, 1.1.1.- | HGNC:380 or HGNC:381 or HGNC:389 | -
LALDO2x: D-Lactaldehyde:NAD+ 1-oxidoreductase | proton + methylglyoxal + NADH(2-) → (R)-lactaldehyde + NAD(1-) | cytoplasm | 1.1.1.78, 1.1.1.79 | HGNC:381 | -
LGTHL: lactoylglutathione lyase | glutathionate(1-) + methylglyoxal → (R)-S-lactoylglutathionate(1-) | cytoplasm | 4.4.1.5 | HGNC:4323 | -
GLYOX: hydroxyacylglutathione hydrolase | water + (R)-S-lactoylglutathionate(1-) → glutathionate(1-) + proton + (R)-lactate | cytoplasm | 3.1.2.6 | HGNC:14177 or HGNC:4805 | -